A KEGG organism pathway
Organism: Anoxybacillus sp. B2M1 (Prokaryotes > Bacteria > Bacilli > Anoxybacillus)
Projected from a reference pathway through KEGG orthologs, so not all of it need apply to this organism.

[Reaction sequence 1]
Step 1: Acetyl-CoA <=> Acetyl phosphate. Acetyl-CoA + Orthophosphate <=> CoA + Acetyl phosphate (R00230, EC 2.3.1.8). Catalysed by phosphate acetyltransferase: pta (GFC28_2764).
Step 2: Acetyl phosphate <=> Acetate. ATP + Acetate <=> ADP + Acetyl phosphate (R00315, EC 2.7.2.1). Catalysed by acetate kinase: ackA (GFC28_3389).

[Reaction sequence 2 (genes listed for only part of it)]
Step 1: Acetyl-CoA => Pyruvate. 2 Reduced ferredoxin + Acetyl-CoA + CO2 + 2 H+ <=> 2 Oxidized ferredoxin + Pyruvate + CoA (R01196, EC 1.2.7.11). Catalysed by 2-oxoglutarate/2-oxoacid ferredoxin oxidoreductase subunit alpha: GFC28_1154; 2-oxoglutarate/2-oxoacid ferredoxin oxidoreductase subunit beta: GFC28_1153.
Step 2: Pyruvate => Phosphoenolpyruvate. Reaction R00199 or R00206. No gene is listed for this step.
Step 3: Phosphoenolpyruvate => Oxaloacetate. Reaction R00345. No gene is listed for this step.
  Alternative to steps 2-3: Pyruvate => Oxaloacetate. ATP + Pyruvate + HCO3- <=> ADP + Orthophosphate + Oxaloacetate (R00344, EC 6.4.1.1). Catalysed by pyruvate carboxylase: pyc (GFC28_1366).
Step 4: Oxaloacetate => (S)-Malate. (S)-Malate + NAD+ <=> Oxaloacetate + NADH + H+ (R00342, EC 1.1.1.37). Catalysed by malate dehydrogenase: mdh (GFC28_3418).
Step 5: (S)-Malate <=> Fumarate. (S)-Malate <=> Fumarate + H2O (R01082, EC 4.2.1.2). Catalysed by fumarate hydratase, class I: GFC28_2111; fumarate hydratase, class II: fumC (GFC28_1603).
Step 6: Fumarate <=> Succinate. Quinone + Succinate <=> Hydroquinone + Fumarate (R02164, EC 1.3.5.1). Catalysed by succinate dehydrogenase flavoprotein subunit: sdhA (GFC28_3474); succinate dehydrogenase iron-sulfur subunit: GFC28_3475; succinate dehydrogenase cytochrome b subunit: sdhC (GFC28_3473).
Step 7: Succinate => Succinyl-CoA. ATP + Succinate + CoA <=> ADP + Orthophosphate + Succinyl-CoA (R00405, EC 6.2.1.5). Catalysed by succinyl-CoA synthetase alpha subunit: sucD (GFC28_1248); succinyl-CoA synthetase beta subunit: sucC (GFC28_1249).
Step 8: Succinyl-CoA => 2-Oxoglutarate. 2 Reduced ferredoxin + Succinyl-CoA + CO2 + 2 H+ <=> 2 Oxidized ferredoxin + 2-Oxoglutarate + CoA (R01197, EC 1.2.7.11, 1.2.7.3). Catalysed by 2-oxoglutarate/2-oxoacid ferredoxin oxidoreductase subunit alpha: GFC28_1154; 2-oxoglutarate/2-oxoacid ferredoxin oxidoreductase subunit beta: GFC28_1153.
Step 9: 2-Oxoglutarate => Isocitrate. Isocitrate + NADP+ <=> 2-Oxoglutarate + CO2 + NADPH + H+ (R00267, EC 1.1.1.42). Catalysed by isocitrate dehydrogenase: icd (GFC28_3417).
Step 10: Isocitrate => cis-Aconitate. Isocitrate <=> cis-Aconitate + H2O (R01900, EC 4.2.1.3). Catalysed by aconitate hydratase: acnA (GFC28_1075).
Step 11: cis-Aconitate => Citrate. Citrate <=> cis-Aconitate + H2O (R01325, EC 4.2.1.3). Catalysed by aconitate hydratase: acnA.
Step 12: Citrate => (3S)-Citryl-CoA. Reaction R01322. No gene is listed for this step.
Step 13: (3S)-Citryl-CoA => Oxaloacetate + Acetyl-CoA. Reaction R00354. No gene is listed for this step.

[Further reactions]
  Acetyl-CoA => Malonyl-CoA. ATP + Acetyl-CoA + HCO3- <=> ADP + Orthophosphate + Malonyl-CoA (R00742, EC 6.4.1.2). Catalysed by acetyl-CoA carboxylase, biotin carboxylase subunit: accC (GFC28_3775), GFC28_619; acetyl-CoA carboxylase carboxyl transferase subunit alpha: accA (GFC28_3410); acetyl-CoA carboxylase carboxyl transferase subunit beta: accD (GFC28_3409); acetyl-CoA carboxylase biotin carboxyl carrier protein: accB (GFC28_3774), yngHB (GFC28_620).
  (S)-Methylmalonyl-CoA => (R)-Methylmalonyl-CoA. (R)-Methylmalonyl-CoA <=> (S)-Methylmalonyl-CoA (R02765, EC 5.1.99.1). Catalysed by methylmalonyl-CoA/ethylmalonyl-CoA epimerase: mce (GFC28_9).
  (R)-Methylmalonyl-CoA <=> Succinyl-CoA (R00833, EC 5.4.99.2). Catalysed by methylmalonyl-CoA mutase: GFC28_3804, GFC28_3805.
  Acetoacetyl-CoA => Acetyl-CoA. 2 Acetyl-CoA <=> CoA + Acetoacetyl-CoA (R00238, EC 2.3.1.9). Catalysed by acetyl-CoA C-acetyltransferase: GFC28_2783.
  Formate + Tetrahydrofolate => 10-Formyltetrahydrofolate. Tetrahydrofolate + Formate + ATP <=> ADP + Orthophosphate + 10-Formyltetrahydrofolate (R00943, EC 6.3.4.3). Catalysed by formate--tetrahydrofolate ligase: GFC28_864.
  10-Formyltetrahydrofolate => 5,10-Methenyltetrahydrofolate. 5,10-Methenyltetrahydrofolate + H2O <=> 10-Formyltetrahydrofolate + H+ (R01655, EC 3.5.4.9). Catalysed by methylenetetrahydrofolate dehydrogenase (NADP+) / methenyltetrahydrofolate cyclohydrolase: GFC28_3778.
  5,10-Methenyltetrahydrofolate => 5,10-Methylenetetrahydrofolate. 5,10-Methylenetetrahydrofolate + NADP+ <=> 5,10-Methenyltetrahydrofolate + NADPH (R01220, EC 1.5.1.5). Catalysed by methylenetetrahydrofolate dehydrogenase (NADP+) / methenyltetrahydrofolate cyclohydrolase: GFC28_3778.
  Acetate => Acetyl-CoA. ATP + Acetate + CoA <=> AMP + Diphosphate + Acetyl-CoA (R00235, EC 6.2.1.1). Catalysed by acetyl-CoA synthetase: GFC28_3370, GFC28_3381, GFC28_3391.

The pathway described above: Carbon fixation pathways in prokaryotes - Anoxybacillus sp. B2M1
KEGG pathway anm00720
Class: Metabolism > Energy metabolism

[Modules complete in this genome]
  Phosphate acetyltransferase-acetate kinase pathway, acetyl-CoA => acetate (M00579)
